# Nucleotide metabolism - Cardinium endosymbiont of Oedothorax gibbosus
KEGG pathway ceng01232
Organism: Cardinium endosymbiont of Oedothorax gibbosus (Prokaryotes > Bacteria > Bacteroidota > Cardinium)
Derived from the reference map by orthology, which does not show that the pathway is active here.
Only part of this genome's gene assignments is listed here.
Class: Pathway map

Deoxyribonucleotide biosynthesis, ADP/GDP/CDP/UDP => dATP/dGTP/dCTP/dUTP (module M00053, complete in this genome)
1. ADP => dADP. dADP + Thioredoxin disulfide + H2O <=> Thioredoxin + ADP (R02017, EC 1.17.4.1). Catalysed by ribonucleoside-diphosphate reductase alpha chain: nrdA (CAOE_0749); ribonucleoside-diphosphate reductase beta chain: nrdB (CAOE_0747).
2. dADP <=> dATP. ATP + dADP <=> ADP + dATP (R01137, EC 2.7.4.6). Catalysed by nucleoside-diphosphate kinase: ndk (CAOE_0002).
3. New starting compound: GDP => dGDP. dGDP + Thioredoxin disulfide + H2O <=> GDP + Thioredoxin (R02019, EC 1.17.4.1). Catalysed by ribonucleoside-diphosphate reductase alpha chain: nrdA; ribonucleoside-diphosphate reductase beta chain: nrdB.
4. dGDP <=> dGTP. ATP + dGDP <=> ADP + dGTP (R01857, EC 2.7.4.6). Catalysed by nucleoside-diphosphate kinase: ndk.
5. New starting compound: CDP => dCDP. dCDP + Thioredoxin disulfide + H2O <=> Thioredoxin + CDP (R02024, EC 1.17.4.1). Catalysed by ribonucleoside-diphosphate reductase alpha chain: nrdA; ribonucleoside-diphosphate reductase beta chain: nrdB.
6. dCDP <=> dCTP. ATP + dCDP <=> ADP + dCTP (R02326, EC 2.7.4.6). Catalysed by nucleoside-diphosphate kinase: ndk.
7. New starting compound: UDP <=> dUDP. dUDP + Thioredoxin disulfide + H2O <=> Thioredoxin + UDP (R02018, EC 1.17.4.1). Catalysed by ribonucleoside-diphosphate reductase alpha chain: nrdA; ribonucleoside-diphosphate reductase beta chain: nrdB.
8. dUDP <=> dUTP. ATP + dUDP <=> ADP + dUTP (R02331, EC 2.7.4.6). Catalysed by nucleoside-diphosphate kinase: ndk.

Pyrimidine deoxyribonucleotide biosynthesis, UDP => dTTP (module M00938, partly present)
1. UDP <=> dUDP. Reaction R02018 (nrdA, nrdB), as in step 7 of module M00053.
2. dUDP <=> dUTP. Reaction R02331 (ndk), as in step 8 of module M00053.
3. dUTP => dUMP. dUTP + H2O <=> dUMP + Diphosphate (R02100, EC 3.6.1.23). Catalysed by dUTP diphosphatase: dut (CAOE_0686).
4. dUMP => dTMP. dUMP + 5,10-Methylenetetrahydrofolate <=> Dihydrofolate + dTMP (R02101, EC 2.1.1.45). Catalysed by thymidylate synthase: thyA (CAOE_0071).
5. dTMP => dTDP. Reaction R02094.
6. dTDP <=> dTTP. ATP + dTDP <=> ADP + dTTP (R02093, EC 2.7.4.6). Catalysed by nucleoside-diphosphate kinase: ndk.

Adenine ribonucleotide biosynthesis, IMP => ADP,ATP (module M00049, partly present)
1. IMP => N6-(1,2-Dicarboxyethyl)-AMP. Reaction R01135.
2. N6-(1,2-Dicarboxyethyl)-AMP => AMP. Reaction R01083.
3. AMP <=> ADP. ATP + AMP <=> 2 ADP (R00127, EC 2.7.4.3). Catalysed by adenylate kinase: adk (CAOE_0750).
4. ADP <=> ATP. ATP + NDP <=> ADP + Nucleoside triphosphate (R00331, EC 2.7.4.6). Catalysed by nucleoside-diphosphate kinase: ndk.

Further reactions
- GDP <=> GTP. ATP + GDP <=> ADP + GTP (R00330, EC 2.7.4.6). Catalysed by nucleoside-diphosphate kinase: ndk.
- UDP <=> UTP. ATP + UDP <=> ADP + UTP (R00156, EC 2.7.4.6). Catalysed by nucleoside-diphosphate kinase: ndk.
- CTP <=> CDP. ATP + CDP <=> ADP + CTP (R00570, EC 2.7.4.6). Catalysed by nucleoside-diphosphate kinase: ndk.
- dCMP => dUMP. dCMP + H2O <=> dUMP + Ammonia (R01663, EC 3.5.4.12). Catalysed by dCMP deaminase: CAOE_0796.
- dIDP <=> dITP. ATP + dIDP <=> ADP + dITP (R03530, EC 2.7.4.6). Catalysed by nucleoside-diphosphate kinase: ndk.
- IDP <=> ITP. ATP + IDP <=> ADP + ITP (R00722, EC 2.7.4.6). Catalysed by nucleoside-diphosphate kinase: ndk.
- dAMP <=> dADP. ATP + dAMP <=> ADP + dADP (R01547, EC 2.7.4.3). Catalysed by adenylate kinase: adk.

Modules complete in this genome
- Deoxyribonucleotide biosynthesis, ADP/GDP/CDP/UDP => dATP/dGTP/dCTP/dUTP (M00053)
